One subsystem of Bacillus subtilis subsp. subtilis str. 168 SEED model (ModelSEED/ProjectNotebooks), a genome-scale metabolic model of Bacillus subtilis subsp. subtilis str. 168: 20 reactions and 23 genes.
The model file names no subsystems; reactions are grouped by the subsystem or pathway that their identifiers have in BiGG, VMH, KEGG or MetaCyc, so a group may be only a fragment of its pathway.

1. ATP:L-aspartate 4-phosphotransferase, EC 2.7.2.4
   ATP + L-Aspartate + H+ ⇌ ADP + 4-Phospho-L-aspartate  (cytosol)
   Genes: (peg.380) or (peg.1679) or (peg.2850)

2. L-Aspartate-4-semialdehyde:NADP+ oxidoreductase (phosphorylating), EC 1.2.1.11
   NADP + Phosphate + L-Aspartate4-semialdehyde ⇌ NADPH + 4-Phospho-L-aspartate  (cytosol)
   Genes: peg.1678

3. L-Cystathionine Lysteine-lyase (deaminating), EC 4.4.1.1
   H2O + Cystathionine → NH3 + L-Cysteine + 2-Oxobutyrate  (cytosol)
   Genes: peg.2728

4. L-Homoserine:NADP+ oxidoreductase, EC 1.1.1.3
   NADP + L-Homoserine ⇌ NADPH + H+ + L-Aspartate4-semialdehyde  (cytosol)
   Genes: peg.3232

5. ATP:L-homoserine O-phosphotransferase, EC 2.7.1.39
   ATP + L-Homoserine → ADP + O-Phospho-L-homoserine  (cytosol)
   Genes: peg.3230

6. O-Phospho-L-homoserine phospho-lyase (adding water), EC 4.2.3.1
   H2O + O-Phospho-L-homoserine → Phosphate + H+ + L-Threonine  (cytosol)
   Genes: peg.3231

7. L-Threonine:NAD+ oxidoreductase, EC 1.1.1.103
   NAD + L-Threonine → NADH + H+ + L-2-Amino-acetoacetate  (cytosol)
   Genes: peg.1702

8. Succinyl-CoA:glycine C-succinyl-transferase(decarboxylating), EC 2.3.1.29
   Acetyl-CoA + Glycine ⇌ CoA + L-2-Amino-acetoacetate  (cytosol)
   Genes: peg.1703

9. L-threonine ammonia-lyase, EC 4.3.1.19
   L-Threonine → NH3 + 2-Oxobutyrate  (cytosol)
   Genes: peg.2183

10. 3-Phosphoserine:2-oxoglutarate aminotransferase, EC 2.6.1.52
   2-Oxoglutarate + phosphoserine ⇌ L-Glutamate + 3-Phosphonooxypyruvate  (cytosol)
   Genes: peg.1002

11. 3-Phospho-D-glycerate:NAD+ 2-oxidoreductase, EC 1.1.1.95
   NAD + 3-Phosphoglycerate ⇌ NADH + H+ + 3-Phosphonooxypyruvate  (cytosol)
   Genes: peg.2311

12. L-O-Phosphoserine phosphohydrolase, EC 3.1.3.3
   H2O + phosphoserine → Phosphate + L-Serine + H+  (cytosol)
   Genes: peg.474

13. 5,10-Methylenetetrahydrofolate:glycine hydroxymethyltransferase, EC 2.1.2.1
   H2O + Glycine + 5-10-Methylenetetrahydrofolate ⇌ L-Serine + Tetrahydrofolate  (cytosol)
   Genes: peg.3697

14. L-serine ammonia-lyase, EC 4.3.1.17
   L-Serine → NH3 + Pyruvate  (cytosol)
   Genes: peg.1587 and peg.1588

15. L-Serine hydro-lyase (adding indoleglycerol-phosphate), EC 4.2.1.20
   L-Serine + Indoleglycerol phosphate → H2O + L-Tryptophan + Glyceraldehyde3-phosphate  (cytosol)
   Genes: peg.2267 and BG10290

16. Sarcosine:oxygen oxidoreductase (demethylating), EC 1.5.3.1
   H2O + O2 + Sarcosine → H2O2 + Glycine + Formaldehyde  (cytosol)
   Genes: peg.1168

17. Aminoacetic acid:oxygen oxidoreductase (deaminating), EC 1.4.3.3
   H2O + O2 + Glycine → NH3 + H2O2 + Glyoxalate  (cytosol)
   Genes: peg.1168

18. D-serine ammonia-lyase, EC 4.3.1.18
   D-Serine → NH3 + Pyruvate  (cytosol)
   Genes: peg.2382

19. ATP:(R)-glycerate 3-phosphotransferase, EC 2.7.1.31
   ATP + Glycerate → ADP + 3-Phosphoglycerate  (cytosol)
   Genes: peg.4010

20. p-cumic alcohol:NAD+ oxidoreductase, EC 1.2.1.8
   H2O + NAD + Betaine aldehyde → NADH + 2 H+ + BET  (cytosol)
   Genes: peg.3109

Genes: peg.1678, peg.380, peg.1679, peg.2850, peg.2728, peg.3697, peg.1703, peg.1168, peg.3232, peg.3230, peg.2311, peg.1002, peg.474, peg.2382, peg.1587, peg.1588, peg.1702, peg.2183, peg.3231, peg.2267, BG10290, peg.4010, peg.3109

Subsystem: Glycine, serine and threonine metabolism